One subsystem of Comamonas testosteroni S28 (Dengtongchu/Genome-metabolic-model), a genome-scale metabolic model of Comamonas testosteroni: 3 reactions and 2 genes.
The model file names no subsystems; reactions are grouped by the subsystem or pathway that their identifiers have in BiGG, VMH, KEGG or MetaCyc, so a group may be only a fragment of its pathway.

reaction | equation | compartment | EC | gene rule | PMID
Cytochrome-c oxidase (2 protons translocated) periplasm | 2 Ferrocytochrome C [cytosol] + 4 H+ [cytosol] + 0.5 O2 [cytosol] → 2 Ferricytochrome c [cytosol] + H2O [cytosol] + 2 H+ [periplasm] | several | 1.9.3.1 | NODE_4_length_520246_cov_54_183304_207 | -
Cytochrome b Cytochrome c electron transfer | Ferricytochrome c + Ferrocytochrome c C42H53FeN8O6S2 ⇌ Ferricytochrome b + Ferrocytochrome C | cytosol | - | NODE_7_length_346203_cov_62_913408_23 | -
Cytochrome b Menaquinone oxidoreductase | 2 Ferricytochrome b [cytosol] + Menaquinol 8 [cytosol] → 2 Ferrocytochrome c C42H53FeN8O6S2 [cytosol] + 2 H+ [periplasm] + Menaquinone 8 [cytosol] | several | - | - | -

Subsystem: Energy Metabolism